peptidoglycan recycling I in an organism or community that the file does not name
Subsystem of miBC2022_Adlercreutzia_aquisgranensis_DSM108611-draft (thh32/MiMiC2), a genome-scale metabolic model of an organism or community that the file does not name. It holds 8 reactions and 6 genes.

1. N-Acetyl-D-glucosamine-6-phosphate amidohydrolase, EC 3.5.1.25, 3.5.1.80
   H2O + N-Acetyl-D-glucosamine 6-phosphate => Acetate + D-Glucosamine phosphate  (cytosol)
   Genes: NODE_14_length_88975_cov_377.936635_77225_76242

2. N-Acetyl-D-galactosamine 6-phosphate amidohydrolase, EC 3.5.1.25, 3.5.1.80
   H2O + N-Acetyl-D-galactosamine 6-phosphate <=> Acetate + D-Galactosamine 6-phosphate  (cytosol)
   Genes: NODE_14_length_88975_cov_377.936635_77225_76242

3. D-Glucosamine 1-phosphate 1,6-phosphomutase, EC 5.4.2.10
   D-Glucosamine1-phosphate <=> D-Glucosamine phosphate  (cytosol)
   Genes: NODE_8_length_153514_cov_386.086205_46811_45489

4. Acetyl-CoA:D-glucosamine-1-phosphate N-acetyltransferase, EC 2.3.1.157
   Acetyl-CoA + D-Glucosamine1-phosphate => H+ + CoA + N-Acetyl-D-glucosamine1-phosphate  (cytosol)
   Genes: NODE_3_length_224018_cov_390.624977_158224_159528

5. UTP:N-acetyl-alpha-D-glucosamine-1-phosphate uridylyltransferase, EC 2.7.7.23
   UTP + N-Acetyl-D-glucosamine1-phosphate <=> PPi + UDP-N-acetylglucosamine  (cytosol)
   Genes: NODE_3_length_224018_cov_390.624977_158224_159528

6. Phosphoenolpyruvate:UDP-N-acetyl-D-glucosamine 1-carboxyvinyl-transferase, EC 2.5.1.7
   Phosphoenolpyruvate + UDP-N-acetylglucosamine => Phosphate + UDP-N-acetylglucosamine enolpyruvate  (cytosol)
   Genes: NODE_16_length_40998_cov_389.572420_3920_2661

7. UDP-N-acetylmuramate:NADP+ oxidoreductase, EC 1.3.1.98, 1.1.1.158
   H+ + NADH + UDP-N-acetylglucosamine enolpyruvate => NAD + UDP-MurNAc  (cytosol)
   Genes: NODE_14_length_88975_cov_377.936635_43626_42781 or NODE_4_length_210001_cov_364.168847_36548_37468

8. UDP-N-acetylmuramate:NADP+ oxidoreductase, EC 1.3.1.98, 1.1.1.158
   H+ + NADPH + UDP-N-acetylglucosamine enolpyruvate => NADP + UDP-MurNAc  (cytosol)
   Genes: NODE_14_length_88975_cov_377.936635_43626_42781 or NODE_4_length_210001_cov_364.168847_36548_37468